AGORA2 Enterococcus faecalis T8: Plant polysaccharide degradation
Organism: Enterococcus faecalis T8
7 reactions and 7 genes.

reaction | equation | compartment | EC | gene rule | PMID
UDP-apiose:apigenin 7-O-beta-D-glucoside 2-O-beta-D-apiofuranosyltransferase | Apigenin 7-O-beta-D-glucoside + UDP-apiose <=> Apigenin 7-O-[beta-D-apiosyl-(1->2)-beta-D-glucoside] + proton + UDP | cytosol | - | EFYG_RS14250 | -
ATP:L-arabinose 1-phosphotransferase | L-arabinose + ATP <=> ADP + beta-L-Arabinose 1-phosphate | cytosol | - | EFYG_RS05040 or WP_002385342.1 | -
Digalacturonate hydrolase | Digalacturonate + Water <=> 2 D-Galacturonate | cytosol | - | WP_002388070.1 or EFYG_RS07945 | -
Beta-2-1 fructan degradation, extracellular | 2 Water + Kestose (2 fru, 1 glc inulin-type fructo-oligosaccharide) => 2 D-Fructose + D-glucose | extracellular space | 3.2.1.65 | - | -
Beta-2-1 fructan degradation, extracellular | 4 Water + Kestopentaose (4 fru, 1 glc inulin-type fructo-oligosaccharide) => 4 D-Fructose + D-glucose | extracellular space | 3.2.1.65 | - | -
Beta-2-1 fructan degradation, extracellular | 3 Water + Kestotetraose (3 fru, 1 glc inulin-type fructo-oligosaccharide) => 3 D-Fructose + D-glucose | extracellular space | 3.2.1.65 | - | -
sucrose hydrolyzing enzyme | Water + Sucrose => D-Fructose + D-glucose | cytosol | 3.2.1.26 | WP_002384602.1 or WP_002384461.1 | -

Genes: EFYG_RS14250, EFYG_RS05040, WP_002385342.1, WP_002388070.1, EFYG_RS07945, WP_002384602.1, WP_002384461.1